EMBL GEMs Clostridium clariflavum DSM 19732: Threonine and Lysine Metabolism
Organism: Clostridium clariflavum DSM 19732
12 reactions and 13 genes.
The model file names no subsystems; reactions are grouped by the subsystem or pathway that their identifiers have in BiGG, VMH, KEGG or MetaCyc, so a group may be only a fragment of its pathway.

1. Aspartate kinase (ASPK), EC 2.7.2.4
   L-Aspartate + ATP <=> 4-Phospho-L-aspartate + ADP  (cytosol)
   Genes: WP_014255554.1 or WP_014255982.1

2. L-allo-threonine dehydrogenase (ATHRDHr), EC 1.1.1.381
   L-Allo-threonine + Nicotinamide adenine dinucleotide phosphate <=> L-2-Amino-3-oxobutanoate + H+ + Nicotinamide adenine dinucleotide phosphate - reduced  (cytosol)

3. Homoserine dehydrogenase (NADPH) (HSDy), EC 1.1.1.3
   L-Homoserine + Nicotinamide adenine dinucleotide phosphate <=> L-Aspartate 4-semialdehyde + H+ + Nicotinamide adenine dinucleotide phosphate - reduced  (cytosol)
   Genes: WP_014255983.1

4. Dihydrodipicolinate synthase (DHDPS)
   L-Aspartate 4-semialdehyde + Pyruvate => 2,3-Dihydrodipicolinate + H+ + 2 H2O  (cytosol)
   Genes: WP_014255552.1

5. Dihydrodipicolinate reductase (NADPH) (DHDPRy), EC 1.3.1.26
   2,3-Dihydrodipicolinate + H+ + Nicotinamide adenine dinucleotide phosphate - reduced => Nicotinamide adenine dinucleotide phosphate + 2,3,4,5-Tetrahydrodipicolinate  (cytosol)
   Genes: WP_014254991.1 or WP_041715129.1

6. Tetrahydrodipicolinate succinylase (THDPS), EC 2.3.1.117
   H2O + Succinyl-CoA + 2,3,4,5-Tetrahydrodipicolinate => Coenzyme A + N-Succinyl-2-L-amino-6-oxoheptanedioate  (cytosol)
   Genes: WP_014257105.1

7. Succinyldiaminopimelate transaminase (SDPTA), EC 2.6.1.17
   2-Oxoglutarate + N-Succinyl-LL-2,6-diaminoheptanedioate <=> L-Glutamate + N-Succinyl-2-L-amino-6-oxoheptanedioate  (cytosol)
   Genes: WP_014254584.1 or WP_014255833.1

8. Succinyl-diaminopimelate desuccinylase (SDPDS), EC 3.5.1.18
   H2O + N-Succinyl-LL-2,6-diaminoheptanedioate => LL-2,6-Diaminoheptanedioate + Succinate  (cytosol)

9. Diaminopimelate epimerase (DAPE), EC 5.1.1.7
   LL-2,6-Diaminoheptanedioate <=> Meso-2,6-Diaminoheptanedioate  (cytosol)
   Genes: WP_014256322.1

10. Diaminopimelate decarboxylase (DAPDC), EC 4.1.1.20
   Meso-2,6-Diaminoheptanedioate + H+ => CO2 + L-Lysine  (cytosol)
   Genes: WP_014254740.1

11. Lysine decarboxylase (LYSDC), EC 4.1.1.18
   H+ + L-Lysine => 1,5-Diaminopentane + CO2  (cytosol)
   Genes: WP_014253975.1

12. Threonine synthase (THRS), EC 4.2.3.1
   H2O + O-Phospho-L-homoserine => Phosphate + L-Threonine  (cytosol)
   Genes: WP_014255988.1